blankName (QuantitativeBiology/ai-hackathon-humangem): Pool reactions (part 2 of 2)
Organism: Homo sapiens
48 reactions and 11 genes.

reaction | equation | compartment | EC | gene rule | PMID
MAR00558 | 0.0005 1-acylglycerol-3P-10,13,16,19-doco + 0.0005 1-acylglycerol-3P-10,13,16-docosa + 0.0005 1-acylglycerol-3P-10-heptade + 0.0005 1-acylglycerol-3P-11,14,17-eico + 0.0005 1-acylglycerol-3P-11,14-eicosa + 0.0005 1-acylglycerol-3P-11-docose + 0.0005 1-acylglycerol-3P-11-eico + 0.0005 1-acylglycerol-3P-12,15,18,21-tetra + 0.0005 1-acylglycerol-3P-13,16,19-doco + 0.0005 1-acylglycerol-3P-13,16-docosa + 0.0005 1-acylglycerol-3P-13-docose + 0.0005 1-acylglycerol-3P-13-eicose + 0.0005 1-acylglycerol-3P-13-octade + 0.0005 1-acylglycerol-3P-15-tetra + 0.0931 1-acylglycerol-3P-4,7,10,13,16,19-doco + 0.0055 1-acylglycerol-3P-4,7,10,13,16-docosa + 0.0286 1-acylglycerol-3P-5,8,11,14,17-eico + 0.0005 1-acylglycerol-3P-5,8,11-eico + 0.0005 1-acylglycerol-3P-5-tetrade + 0.0005 1-acylglycerol-3P-6,9,12,15,18,21-tetra + 0.0005 1-acylglycerol-3P-6,9,12,15,18-tetraco + 0.0025 1-acylglycerol-3P-6,9,12,15-octa + 0.0005 1-acylglycerol-3P-6,9-octa + 0.0329 1-acylglycerol-3P-7,10,13,16,19-docosa + 0.0043 1-acylglycerol-3P-7,10,13,16-docosa + 0.0058 1-acylglycerol-3P-7-hexade + 0.0005 1-acylglycerol-3P-7-octade + 0.0005 1-acylglycerol-3P-7-tetrade + 0.0174 1-acylglycerol-3P-8,11,14,17-eico + 0.0005 1-acylglycerol-3P-8,11-eico + 0.0005 1-acylglycerol-3P-9,12,15,18,21-tetra + 0.0005 1-acylglycerol-3P-9,12,15,18-tetraco + 0.0005 1-acylglycerol-3P-9-eicose + 0.0005 1-acylglycerol-3P-9-heptade + 0.0005 1-acylglycerol-3P-9-octade + 0.0005 1-acylglycerol-3P-9-tetrade + 0.2005 1-acylglycerol-3P-arach + 0.0131 1-acylglycerol-3P-cis-vac + 0.0089 1-acylglycerol-3P-dihomo-gamma + 0.0005 1-acylglycerol-3P-docosa + 0.0005 1-acylglycerol-3P-eico + 0.0011 1-acylglycerol-3P-gamma-lin + 0.0005 1-acylglycerol-3P-heneico + 0.0005 1-acylglycerol-3P-heptade + 0.0005 1-acylglycerol-3P-hexacosa + 0.0005 1-acylglycerol-3P-hexecose + 0.0005 1-acylglycerol-3P-laur + 0.0177 1-acylglycerol-3P-lin + 0.0035 1-acylglycerol-3P-linolen + 0.0055 1-acylglycerol-3P-myrist + 0.0005 1-acylglycerol-3P-nanode + 0.0323 1-acylglycerol-3P-ol + 0.0337 1-acylglycerol-3P-palm + 0.0005 1-acylglycerol-3P-palmn + 0.0005 1-acylglycerol-3P-pentade + 0.4731 1-acylglycerol-3P-stea + 0.0005 1-acylglycerol-3P-tetraco + 0.0005 1-acylglycerol-3P-trico + 0.0005 1-acylglycerol-3P-tridec -> 1-acylglycerol-3P-LD-PS pool (liver tissue) | cytosol | - | - | 16137926
MAR00559 | 0.0005 1-acylglycerol-3P-10,13,16,19-doco + 0.0005 1-acylglycerol-3P-10,13,16-docosa + 0.0005 1-acylglycerol-3P-10-heptade + 0.0005 1-acylglycerol-3P-11,14,17-eico + 0.0005 1-acylglycerol-3P-11,14-eicosa + 0.0005 1-acylglycerol-3P-11-docose + 0.0005 1-acylglycerol-3P-11-eico + 0.0005 1-acylglycerol-3P-12,15,18,21-tetra + 0.0005 1-acylglycerol-3P-13,16,19-doco + 0.0005 1-acylglycerol-3P-13,16-docosa + 0.0005 1-acylglycerol-3P-13-docose + 0.0005 1-acylglycerol-3P-13-eicose + 0.0005 1-acylglycerol-3P-13-octade + 0.0005 1-acylglycerol-3P-15-tetra + 0.0269 1-acylglycerol-3P-4,7,10,13,16,19-doco + 0.0124 1-acylglycerol-3P-4,7,10,13,16-docosa + 0.0043 1-acylglycerol-3P-5,8,11,14,17-eico + 0.0005 1-acylglycerol-3P-5,8,11-eico + 0.0005 1-acylglycerol-3P-5-tetrade + 0.0005 1-acylglycerol-3P-6,9,12,15,18,21-tetra + 0.0005 1-acylglycerol-3P-6,9,12,15,18-tetraco + 0.0027 1-acylglycerol-3P-6,9,12,15-octa + 0.0005 1-acylglycerol-3P-6,9-octa + 0.0101 1-acylglycerol-3P-7,10,13,16,19-docosa + 0.0031 1-acylglycerol-3P-7,10,13,16-docosa + 0.0053 1-acylglycerol-3P-7-hexade + 0.0005 1-acylglycerol-3P-7-octade + 0.0005 1-acylglycerol-3P-7-tetrade + 0.0179 1-acylglycerol-3P-8,11,14,17-eico + 0.0005 1-acylglycerol-3P-8,11-eico + 0.0005 1-acylglycerol-3P-9,12,15,18,21-tetra + 0.0005 1-acylglycerol-3P-9,12,15,18-tetraco + 0.0005 1-acylglycerol-3P-9-eicose + 0.0005 1-acylglycerol-3P-9-heptade + 0.0005 1-acylglycerol-3P-9-octade + 0.0005 1-acylglycerol-3P-9-tetrade + 0.2118 1-acylglycerol-3P-arach + 0.0266 1-acylglycerol-3P-cis-vac + 0.0228 1-acylglycerol-3P-dihomo-gamma + 0.0005 1-acylglycerol-3P-docosa + 0.0005 1-acylglycerol-3P-eico + 0.0012 1-acylglycerol-3P-gamma-lin + 0.0005 1-acylglycerol-3P-heneico + 0.0005 1-acylglycerol-3P-heptade + 0.0005 1-acylglycerol-3P-hexacosa + 0.0005 1-acylglycerol-3P-hexecose + 0.0005 1-acylglycerol-3P-laur + 0.0678 1-acylglycerol-3P-lin + 0.0019 1-acylglycerol-3P-linolen + 0.0056 1-acylglycerol-3P-myrist + 0.0005 1-acylglycerol-3P-nanode + 0.136 1-acylglycerol-3P-ol + 0.0678 1-acylglycerol-3P-palm + 0.0005 1-acylglycerol-3P-palmn + 0.0005 1-acylglycerol-3P-pentade + 0.3553 1-acylglycerol-3P-stea + 0.0005 1-acylglycerol-3P-tetraco + 0.0005 1-acylglycerol-3P-trico + 0.0005 1-acylglycerol-3P-tridec -> 1-acylglycerol-3P-LD-PI pool (liver tissue) | cytosol | - | - | 16137927
MAR00560 | 0.002 1-acylglycerol-3P-10,13,16,19-doco + 0.002 1-acylglycerol-3P-10,13,16-docosa + 0.002 1-acylglycerol-3P-10-heptade + 0.002 1-acylglycerol-3P-11,14,17-eico + 0.002 1-acylglycerol-3P-11,14-eicosa + 0.002 1-acylglycerol-3P-11-docose + 0.002 1-acylglycerol-3P-11-eico + 0.002 1-acylglycerol-3P-12,15,18,21-tetra + 0.002 1-acylglycerol-3P-13,16,19-doco + 0.002 1-acylglycerol-3P-13,16-docosa + 0.002 1-acylglycerol-3P-13-docose + 0.002 1-acylglycerol-3P-13-eicose + 0.002 1-acylglycerol-3P-13-octade + 0.002 1-acylglycerol-3P-15-tetra + 0.003 1-acylglycerol-3P-4,7,10,13,16,19-doco + 0.002 1-acylglycerol-3P-4,7,10,13,16-docosa + 0.0068 1-acylglycerol-3P-5,8,11,14,17-eico + 0.002 1-acylglycerol-3P-5,8,11-eico + 0.002 1-acylglycerol-3P-5-tetrade + 0.002 1-acylglycerol-3P-6,9,12,15,18,21-tetra + 0.002 1-acylglycerol-3P-6,9,12,15,18-tetraco + 0.002 1-acylglycerol-3P-6,9,12,15-octa + 0.002 1-acylglycerol-3P-6,9-octa + 0.002 1-acylglycerol-3P-7,10,13,16,19-docosa + 0.002 1-acylglycerol-3P-7,10,13,16-docosa + 0.0358 1-acylglycerol-3P-7-hexade + 0.002 1-acylglycerol-3P-7-octade + 0.002 1-acylglycerol-3P-7-tetrade + 0.002 1-acylglycerol-3P-8,11,14,17-eico + 0.002 1-acylglycerol-3P-8,11-eico + 0.002 1-acylglycerol-3P-9,12,15,18,21-tetra + 0.002 1-acylglycerol-3P-9,12,15,18-tetraco + 0.002 1-acylglycerol-3P-9-eicose + 0.002 1-acylglycerol-3P-9-heptade + 0.002 1-acylglycerol-3P-9-octade + 0.002 1-acylglycerol-3P-9-tetrade + 0.0136 1-acylglycerol-3P-arach + 0.0453 1-acylglycerol-3P-cis-vac + 0.002 1-acylglycerol-3P-dihomo-gamma + 0.002 1-acylglycerol-3P-docosa + 0.002 1-acylglycerol-3P-eico + 0.002 1-acylglycerol-3P-gamma-lin + 0.002 1-acylglycerol-3P-heneico + 0.002 1-acylglycerol-3P-heptade + 0.002 1-acylglycerol-3P-hexacosa + 0.002 1-acylglycerol-3P-hexecose + 0.002 1-acylglycerol-3P-laur + 0.025 1-acylglycerol-3P-lin + 0.0075 1-acylglycerol-3P-linolen + 0.011 1-acylglycerol-3P-myrist + 0.002 1-acylglycerol-3P-nanode + 0.061 1-acylglycerol-3P-ol + 0.557 1-acylglycerol-3P-palm + 0.002 1-acylglycerol-3P-palmn + 0.002 1-acylglycerol-3P-pentade + 0.138 1-acylglycerol-3P-stea + 0.002 1-acylglycerol-3P-tetraco + 0.002 1-acylglycerol-3P-trico + 0.002 1-acylglycerol-3P-tridec -> 1-acylglycerol-3P-LD-SM pool (liver tissue) | cytosol | - | - | 16137928
MAR00561 | 0.0001 1-acylglycerol-3P-10,13,16,19-doco + 0.0001 1-acylglycerol-3P-10,13,16-docosa + 0.0001 1-acylglycerol-3P-10-heptade + 0.0001 1-acylglycerol-3P-11,14,17-eico + 0.0001 1-acylglycerol-3P-11,14-eicosa + 0.0001 1-acylglycerol-3P-11-docose + 0.0001 1-acylglycerol-3P-11-eico + 0.0001 1-acylglycerol-3P-12,15,18,21-tetra + 0.0001 1-acylglycerol-3P-13,16,19-doco + 0.0001 1-acylglycerol-3P-13,16-docosa + 0.0001 1-acylglycerol-3P-13-docose + 0.0001 1-acylglycerol-3P-13-eicose + 0.0001 1-acylglycerol-3P-13-octade + 0.0001 1-acylglycerol-3P-15-tetra + 0.0081 1-acylglycerol-3P-4,7,10,13,16,19-doco + 0.0016 1-acylglycerol-3P-4,7,10,13,16-docosa + 0.0003 1-acylglycerol-3P-5,8,11,14,17-eico + 0.0001 1-acylglycerol-3P-5,8,11-eico + 0.0001 1-acylglycerol-3P-5-tetrade + 0.0001 1-acylglycerol-3P-6,9,12,15,18,21-tetra + 0.0001 1-acylglycerol-3P-6,9,12,15,18-tetraco + 0.0025 1-acylglycerol-3P-6,9,12,15-octa + 0.0001 1-acylglycerol-3P-6,9-octa + 0.0018 1-acylglycerol-3P-7,10,13,16,19-docosa + 0.0032 1-acylglycerol-3P-7,10,13,16-docosa + 0.0229 1-acylglycerol-3P-7-hexade + 0.0001 1-acylglycerol-3P-7-octade + 0.0001 1-acylglycerol-3P-7-tetrade + 0.0001 1-acylglycerol-3P-8,11,14,17-eico + 0.0001 1-acylglycerol-3P-8,11-eico + 0.0001 1-acylglycerol-3P-9,12,15,18,21-tetra + 0.0001 1-acylglycerol-3P-9,12,15,18-tetraco + 0.0001 1-acylglycerol-3P-9-eicose + 0.0001 1-acylglycerol-3P-9-heptade + 0.0001 1-acylglycerol-3P-9-octade + 0.0001 1-acylglycerol-3P-9-tetrade + 0.0521 1-acylglycerol-3P-arach + 0.0217 1-acylglycerol-3P-cis-vac + 0.0023 1-acylglycerol-3P-dihomo-gamma + 0.0001 1-acylglycerol-3P-docosa + 0.0001 1-acylglycerol-3P-eico + 0.003 1-acylglycerol-3P-gamma-lin + 0.0001 1-acylglycerol-3P-heneico + 0.0001 1-acylglycerol-3P-heptade + 0.0001 1-acylglycerol-3P-hexacosa + 0.0001 1-acylglycerol-3P-hexecose + 0.0001 1-acylglycerol-3P-laur + 0.281 1-acylglycerol-3P-lin + 0.0119 1-acylglycerol-3P-linolen + 0.0024 1-acylglycerol-3P-myrist + 0.0001 1-acylglycerol-3P-nanode + 0.4226 1-acylglycerol-3P-ol + 0.12 1-acylglycerol-3P-palm + 0.0001 1-acylglycerol-3P-palmn + 0.0001 1-acylglycerol-3P-pentade + 0.0384 1-acylglycerol-3P-stea + 0.0001 1-acylglycerol-3P-tetraco + 0.0001 1-acylglycerol-3P-trico + 0.0001 1-acylglycerol-3P-tridec -> 1-acylglycerol-3P-bile-PC pool | cytosol | - | - | 3111757
acyl-CoA pool formation and breakdown | acyl-CoA pool <-> 0.0004 (10Z)-heptadecenoyl-CoA + 0.0004 (11Z)-docosenoyl-CoA + 0.0004 (11Z)-eicosenoyl-CoA + 0.0004 (11Z,14Z)-eicosadienoyl-CoA + 0.0004 (11Z,14Z,17Z)-eicosatrienoyl-CoA + 0.0004 (13Z)-docosenoyl-CoA + 0.0004 (13Z)-eicosenoyl-CoA + 0.0004 (13Z)-octadecenoyl-CoA + 0.0004 (13Z,16Z)-docosadienoyl-CoA + 0.0004 (15Z)-tetracosenoyl-CoA + 0.0038 (4Z,7Z,10Z,13Z,16Z)-docosapentaenoyl-CoA + 0.0278 (4Z,7Z,10Z,13Z,16Z,19Z)-docosahexaenoyl-CoA + 0.0004 (5Z,8Z,11Z)-eicosatrienoyl-CoA + 0.0116 (5Z,8Z,11Z,14Z,17Z)-eicosapentaenoyl-CoA + 0.0004 (6Z,9Z)-octadecadienoyl-CoA + 0.0025 (6Z,9Z,12Z,15Z)-octadecatetraenoyl-CoA + 0.0004 (6Z,9Z,12Z,15Z,18Z)-tetracosapentaenoyl-CoA + 0.0004 (6Z,9Z,12Z,15Z,18Z,21Z)-tetracosahexaenoyl-CoA + 0.0004 (7Z)-octadecenoyl-CoA + 0.0004 (7Z)-tetradecenoyl-CoA + 0.0014 (7Z,10Z,13Z,16Z)-docosatetraenoyl-CoA + 0.0059 (7Z,10Z,13Z,16Z,19Z)-docosapentaenoyl-CoA + 0.0004 (8Z,11Z)-eicosadienoyl-CoA + 0.0115 (8Z,11Z,14Z,17Z)-eicosatetraenoyl-CoA + 0.0004 (9E)-octadecenoyl-CoA + 0.0004 (9E)-tetradecenoyl-CoA + 0.0004 (9Z,12Z,15Z,18Z)-tetracosatetraenoyl-CoA + 0.0004 (9Z,12Z,15Z,18Z,21Z)-tetracosapentaenoyl-CoA + 0.0004 10,13,16,19-docosatetraenoyl-CoA + 0.0004 10,13,16-docosatrienoyl-CoA + 0.0004 12,15,18,21-tetracosatetraenoyl-CoA + 0.0004 13,16,19-docosatrienoyl-CoA + 0.0004 5-tetradecenoyl-CoA + 0.0004 7-hexadecenoyl-CoA + 0.0004 9-eicosenoyl-CoA + 0.0004 9-heptadecenoyl-CoA + 0.1083 arachidonyl-CoA + 0.025 cis-vaccenoyl-CoA + 0.0215 dihomo-gamma-linolenoyl-CoA + 0.0004 docosanoyl-CoA + 0.0004 eicosanoyl-CoA + 0.0029 gamma-linolenoyl-CoA + 0.0004 heneicosanoyl-CoA + 0.0004 heptadecanoyl-CoA + 0.0004 hexacosanoyl-CoA + 0.0004 hexacosenoyl-CoA + 0.0004 lauroyl-CoA + 0.0084 linolenoyl-CoA + 0.1915 linoleoyl-CoA + 0.0133 myristoyl-CoA + 0.0004 nonadecanoyl-CoA + 0.1545 oleoyl-CoA + 0.0219 palmitoleoyl-CoA + 0.222 palmitoyl-CoA + 0.0004 pentadecanoyl-CoA + 0.1498 stearoyl-CoA + 0.0004 tetracosanoyl-CoA + 0.0004 tricosanoyl-CoA + 0.0004 tridecanoyl-CoA | cytosol | - | - | -
MAR00545 | 0.0001 (10Z)-heptadecenoyl-CoA + 0.0001 (11Z)-docosenoyl-CoA + 0.0001 (11Z)-eicosenoyl-CoA + 0.0001 (11Z,14Z)-eicosadienoyl-CoA + 0.0001 (11Z,14Z,17Z)-eicosatrienoyl-CoA + 0.0001 (13Z)-docosenoyl-CoA + 0.0001 (13Z)-eicosenoyl-CoA + 0.0001 (13Z)-octadecenoyl-CoA + 0.0001 (13Z,16Z)-docosadienoyl-CoA + 0.0001 (15Z)-tetracosenoyl-CoA + 0.0008 (4Z,7Z,10Z,13Z,16Z)-docosapentaenoyl-CoA + 0.0268 (4Z,7Z,10Z,13Z,16Z,19Z)-docosahexaenoyl-CoA + 0.0001 (5Z,8Z,11Z)-eicosatrienoyl-CoA + 0.0068 (5Z,8Z,11Z,14Z,17Z)-eicosapentaenoyl-CoA + 0.0001 (6Z,9Z)-octadecadienoyl-CoA + 0.0024 (6Z,9Z,12Z,15Z)-octadecatetraenoyl-CoA + 0.0001 (6Z,9Z,12Z,15Z,18Z)-tetracosapentaenoyl-CoA + 0.0001 (6Z,9Z,12Z,15Z,18Z,21Z)-tetracosahexaenoyl-CoA + 0.0001 (7Z)-octadecenoyl-CoA + 0.0001 (7Z)-tetradecenoyl-CoA + 0.0008 (7Z,10Z,13Z,16Z)-docosatetraenoyl-CoA + 0.0053 (7Z,10Z,13Z,16Z,19Z)-docosapentaenoyl-CoA + 0.0001 (8Z,11Z)-eicosadienoyl-CoA + 0.0001 (8Z,11Z,14Z,17Z)-eicosatetraenoyl-CoA + 0.0001 (9E)-octadecenoyl-CoA + 0.0001 (9E)-tetradecenoyl-CoA + 0.0001 (9Z,12Z,15Z,18Z)-tetracosatetraenoyl-CoA + 0.0001 (9Z,12Z,15Z,18Z,21Z)-tetracosapentaenoyl-CoA + 0.0001 10,13,16,19-docosatetraenoyl-CoA + 0.0001 10,13,16-docosatrienoyl-CoA + 0.0001 12,15,18,21-tetracosatetraenoyl-CoA + 0.0001 13,16,19-docosatrienoyl-CoA + 0.0001 5-tetradecenoyl-CoA + 0.0288 7-hexadecenoyl-CoA + 0.0001 9-eicosenoyl-CoA + 0.0001 9-heptadecenoyl-CoA + 0.0544 arachidonyl-CoA + 0.0241 cis-vaccenoyl-CoA + 0.0091 dihomo-gamma-linolenoyl-CoA + 0.0001 docosanoyl-CoA + 0.0001 eicosanoyl-CoA + 0.0048 gamma-linolenoyl-CoA + 0.0001 heneicosanoyl-CoA + 0.0001 heptadecanoyl-CoA + 0.0001 hexacosanoyl-CoA + 0.0001 hexacosenoyl-CoA + 0.0001 lauroyl-CoA + 0.0031 linolenoyl-CoA + 0.16 linoleoyl-CoA + 0.0174 myristoyl-CoA + 0.0001 nonadecanoyl-CoA + 0.2632 oleoyl-CoA + 0.0001 palmitoleoyl-CoA + 0.27 palmitoyl-CoA + 0.0001 pentadecanoyl-CoA + 0.118 stearoyl-CoA + 0.0001 tetracosanoyl-CoA + 0.0001 tricosanoyl-CoA + 0.0001 tridecanoyl-CoA -> acyl-CoA-CL pool (liver tissue) | cytosol | - | - | 1550861
MAR00546 | 0.0001 (10Z)-heptadecenoyl-CoA + 0.0001 (11Z)-docosenoyl-CoA + 0.0001 (11Z)-eicosenoyl-CoA + 0.0001 (11Z,14Z)-eicosadienoyl-CoA + 0.0001 (11Z,14Z,17Z)-eicosatrienoyl-CoA + 0.0001 (13Z)-docosenoyl-CoA + 0.0001 (13Z)-eicosenoyl-CoA + 0.0001 (13Z)-octadecenoyl-CoA + 0.0001 (13Z,16Z)-docosadienoyl-CoA + 0.0001 (15Z)-tetracosenoyl-CoA + 0.0016 (4Z,7Z,10Z,13Z,16Z)-docosapentaenoyl-CoA + 0.0081 (4Z,7Z,10Z,13Z,16Z,19Z)-docosahexaenoyl-CoA + 0.0001 (5Z,8Z,11Z)-eicosatrienoyl-CoA + 0.0003 (5Z,8Z,11Z,14Z,17Z)-eicosapentaenoyl-CoA + 0.0001 (6Z,9Z)-octadecadienoyl-CoA + 0.0025 (6Z,9Z,12Z,15Z)-octadecatetraenoyl-CoA + 0.0001 (6Z,9Z,12Z,15Z,18Z)-tetracosapentaenoyl-CoA + 0.0001 (6Z,9Z,12Z,15Z,18Z,21Z)-tetracosahexaenoyl-CoA + 0.0001 (7Z)-octadecenoyl-CoA + 0.0001 (7Z)-tetradecenoyl-CoA + 0.0032 (7Z,10Z,13Z,16Z)-docosatetraenoyl-CoA + 0.0018 (7Z,10Z,13Z,16Z,19Z)-docosapentaenoyl-CoA + 0.0001 (8Z,11Z)-eicosadienoyl-CoA + 0.0001 (8Z,11Z,14Z,17Z)-eicosatetraenoyl-CoA + 0.0001 (9E)-octadecenoyl-CoA + 0.0001 (9E)-tetradecenoyl-CoA + 0.0001 (9Z,12Z,15Z,18Z)-tetracosatetraenoyl-CoA + 0.0001 (9Z,12Z,15Z,18Z,21Z)-tetracosapentaenoyl-CoA + 0.0001 10,13,16,19-docosatetraenoyl-CoA + 0.0001 10,13,16-docosatrienoyl-CoA + 0.0001 12,15,18,21-tetracosatetraenoyl-CoA + 0.0001 13,16,19-docosatrienoyl-CoA + 0.0001 5-tetradecenoyl-CoA + 0.0229 7-hexadecenoyl-CoA + 0.0001 9-eicosenoyl-CoA + 0.0001 9-heptadecenoyl-CoA + 0.0521 arachidonyl-CoA + 0.0217 cis-vaccenoyl-CoA + 0.0023 dihomo-gamma-linolenoyl-CoA + 0.0001 docosanoyl-CoA + 0.0001 eicosanoyl-CoA + 0.003 gamma-linolenoyl-CoA + 0.0001 heneicosanoyl-CoA + 0.0001 heptadecanoyl-CoA + 0.0001 hexacosanoyl-CoA + 0.0001 hexacosenoyl-CoA + 0.0001 lauroyl-CoA + 0.0119 linolenoyl-CoA + 0.281 linoleoyl-CoA + 0.0024 myristoyl-CoA + 0.0001 nonadecanoyl-CoA + 0.4226 oleoyl-CoA + 0.0001 palmitoleoyl-CoA + 0.12 palmitoyl-CoA + 0.0001 pentadecanoyl-CoA + 0.0384 stearoyl-CoA + 0.0001 tetracosanoyl-CoA + 0.0001 tricosanoyl-CoA + 0.0001 tridecanoyl-CoA -> acyl-CoA-LD-TG2 pool (liver tissue) | cytosol | - | - | 16137923
MAR00547 | 0.0001 (10Z)-heptadecenoyl-CoA + 0.0001 (11Z)-docosenoyl-CoA + 0.0001 (11Z)-eicosenoyl-CoA + 0.0001 (11Z,14Z)-eicosadienoyl-CoA + 0.0001 (11Z,14Z,17Z)-eicosatrienoyl-CoA + 0.0001 (13Z)-docosenoyl-CoA + 0.0001 (13Z)-eicosenoyl-CoA + 0.0001 (13Z)-octadecenoyl-CoA + 0.0001 (13Z,16Z)-docosadienoyl-CoA + 0.0001 (15Z)-tetracosenoyl-CoA + 0.0011 (4Z,7Z,10Z,13Z,16Z)-docosapentaenoyl-CoA + 0.0221 (4Z,7Z,10Z,13Z,16Z,19Z)-docosahexaenoyl-CoA + 0.0001 (5Z,8Z,11Z)-eicosatrienoyl-CoA + 0.0035 (5Z,8Z,11Z,14Z,17Z)-eicosapentaenoyl-CoA + 0.0001 (6Z,9Z)-octadecadienoyl-CoA + 0.0026 (6Z,9Z,12Z,15Z)-octadecatetraenoyl-CoA + 0.0001 (6Z,9Z,12Z,15Z,18Z)-tetracosapentaenoyl-CoA + 0.0001 (6Z,9Z,12Z,15Z,18Z,21Z)-tetracosahexaenoyl-CoA + 0.0001 (7Z)-octadecenoyl-CoA + 0.0001 (7Z)-tetradecenoyl-CoA + 0.0022 (7Z,10Z,13Z,16Z)-docosatetraenoyl-CoA + 0.0038 (7Z,10Z,13Z,16Z,19Z)-docosapentaenoyl-CoA + 0.0001 (8Z,11Z)-eicosadienoyl-CoA + 0.0001 (8Z,11Z,14Z,17Z)-eicosatetraenoyl-CoA + 0.0001 (9E)-octadecenoyl-CoA + 0.0001 (9E)-tetradecenoyl-CoA + 0.0001 (9Z,12Z,15Z,18Z)-tetracosatetraenoyl-CoA + 0.0001 (9Z,12Z,15Z,18Z,21Z)-tetracosapentaenoyl-CoA + 0.0001 10,13,16,19-docosatetraenoyl-CoA + 0.0001 10,13,16-docosatrienoyl-CoA + 0.0001 12,15,18,21-tetracosatetraenoyl-CoA + 0.0001 13,16,19-docosatrienoyl-CoA + 0.0001 5-tetradecenoyl-CoA + 0.014 7-hexadecenoyl-CoA + 0.0001 9-eicosenoyl-CoA + 0.0001 9-heptadecenoyl-CoA + 0.0264 arachidonyl-CoA + 0.0194 cis-vaccenoyl-CoA + 0.0141 dihomo-gamma-linolenoyl-CoA + 0.0001 docosanoyl-CoA + 0.0001 eicosanoyl-CoA + 0.0081 gamma-linolenoyl-CoA + 0.0001 heneicosanoyl-CoA + 0.0001 heptadecanoyl-CoA + 0.0001 hexacosanoyl-CoA + 0.0001 hexacosenoyl-CoA + 0.0001 lauroyl-CoA + 0.0023 linolenoyl-CoA + 0.278 linoleoyl-CoA + 0.003 myristoyl-CoA + 0.0001 nonadecanoyl-CoA + 0.4519 oleoyl-CoA + 0.0001 palmitoleoyl-CoA + 0.0849 palmitoyl-CoA + 0.0001 pentadecanoyl-CoA + 0.0584 stearoyl-CoA + 0.0001 tetracosanoyl-CoA + 0.0001 tricosanoyl-CoA + 0.0001 tridecanoyl-CoA -> acyl-CoA-LD-TG3 pool (liver tissue) | cytosol | - | - | 16137924
MAR00548 | 0.0005 (10Z)-heptadecenoyl-CoA + 0.0005 (11Z)-docosenoyl-CoA + 0.0005 (11Z)-eicosenoyl-CoA + 0.0005 (11Z,14Z)-eicosadienoyl-CoA + 0.0005 (11Z,14Z,17Z)-eicosatrienoyl-CoA + 0.0005 (13Z)-docosenoyl-CoA + 0.0005 (13Z)-eicosenoyl-CoA + 0.0005 (13Z)-octadecenoyl-CoA + 0.0005 (13Z,16Z)-docosadienoyl-CoA + 0.0005 (15Z)-tetracosenoyl-CoA + 0.0039 (4Z,7Z,10Z,13Z,16Z)-docosapentaenoyl-CoA + 0.0252 (4Z,7Z,10Z,13Z,16Z,19Z)-docosahexaenoyl-CoA + 0.0005 (5Z,8Z,11Z)-eicosatrienoyl-CoA + 0.0109 (5Z,8Z,11Z,14Z,17Z)-eicosapentaenoyl-CoA + 0.0005 (6Z,9Z)-octadecadienoyl-CoA + 0.0026 (6Z,9Z,12Z,15Z)-octadecatetraenoyl-CoA + 0.0005 (6Z,9Z,12Z,15Z,18Z)-tetracosapentaenoyl-CoA + 0.0005 (6Z,9Z,12Z,15Z,18Z,21Z)-tetracosahexaenoyl-CoA + 0.0005 (7Z)-octadecenoyl-CoA + 0.0005 (7Z)-tetradecenoyl-CoA + 0.0011 (7Z,10Z,13Z,16Z)-docosatetraenoyl-CoA + 0.0056 (7Z,10Z,13Z,16Z,19Z)-docosapentaenoyl-CoA + 0.0005 (8Z,11Z)-eicosadienoyl-CoA + 0.0178 (8Z,11Z,14Z,17Z)-eicosatetraenoyl-CoA + 0.0005 (9E)-octadecenoyl-CoA + 0.0005 (9E)-tetradecenoyl-CoA + 0.0005 (9Z,12Z,15Z,18Z)-tetracosatetraenoyl-CoA + 0.0005 (9Z,12Z,15Z,18Z,21Z)-tetracosapentaenoyl-CoA + 0.0005 10,13,16,19-docosatetraenoyl-CoA + 0.0005 10,13,16-docosatrienoyl-CoA + 0.0005 12,15,18,21-tetracosatetraenoyl-CoA + 0.0005 13,16,19-docosatrienoyl-CoA + 0.0005 5-tetradecenoyl-CoA + 0.0105 7-hexadecenoyl-CoA + 0.0005 9-eicosenoyl-CoA + 0.0005 9-heptadecenoyl-CoA + 0.0709 arachidonyl-CoA + 0.0271 cis-vaccenoyl-CoA + 0.0228 dihomo-gamma-linolenoyl-CoA + 0.0005 docosanoyl-CoA + 0.0005 eicosanoyl-CoA + 0.0036 gamma-linolenoyl-CoA + 0.0005 heneicosanoyl-CoA + 0.0005 heptadecanoyl-CoA + 0.0005 hexacosanoyl-CoA + 0.0005 hexacosenoyl-CoA + 0.0005 lauroyl-CoA + 0.0047 linolenoyl-CoA + 0.2479 linoleoyl-CoA + 0.0054 myristoyl-CoA + 0.0005 nonadecanoyl-CoA + 0.1143 oleoyl-CoA + 0.0005 palmitoleoyl-CoA + 0.2781 palmitoyl-CoA + 0.0005 pentadecanoyl-CoA + 0.1271 stearoyl-CoA + 0.0005 tetracosanoyl-CoA + 0.0005 tricosanoyl-CoA + 0.0005 tridecanoyl-CoA -> acyl-CoA-LD-PC pool (liver tissue) | cytosol | - | - | 16137925
MAR00549 | 0.0005 (10Z)-heptadecenoyl-CoA + 0.0005 (11Z)-docosenoyl-CoA + 0.0005 (11Z)-eicosenoyl-CoA + 0.0005 (11Z,14Z)-eicosadienoyl-CoA + 0.0005 (11Z,14Z,17Z)-eicosatrienoyl-CoA + 0.0005 (13Z)-docosenoyl-CoA + 0.0005 (13Z)-eicosenoyl-CoA + 0.0005 (13Z)-octadecenoyl-CoA + 0.0005 (13Z,16Z)-docosadienoyl-CoA + 0.0005 (15Z)-tetracosenoyl-CoA + 0.0052 (4Z,7Z,10Z,13Z,16Z)-docosapentaenoyl-CoA + 0.0459 (4Z,7Z,10Z,13Z,16Z,19Z)-docosahexaenoyl-CoA + 0.0005 (5Z,8Z,11Z)-eicosatrienoyl-CoA + 0.0221 (5Z,8Z,11Z,14Z,17Z)-eicosapentaenoyl-CoA + 0.0005 (6Z,9Z)-octadecadienoyl-CoA + 0.0025 (6Z,9Z,12Z,15Z)-octadecatetraenoyl-CoA + 0.0005 (6Z,9Z,12Z,15Z,18Z)-tetracosapentaenoyl-CoA + 0.0005 (6Z,9Z,12Z,15Z,18Z,21Z)-tetracosahexaenoyl-CoA + 0.0005 (7Z)-octadecenoyl-CoA + 0.0005 (7Z)-tetradecenoyl-CoA + 0.0007 (7Z,10Z,13Z,16Z)-docosatetraenoyl-CoA + 0.0067 (7Z,10Z,13Z,16Z,19Z)-docosapentaenoyl-CoA + 0.0005 (8Z,11Z)-eicosadienoyl-CoA + 0.0163 (8Z,11Z,14Z,17Z)-eicosatetraenoyl-CoA + 0.0005 (9E)-octadecenoyl-CoA + 0.0005 (9E)-tetradecenoyl-CoA + 0.0005 (9Z,12Z,15Z,18Z)-tetracosatetraenoyl-CoA + 0.0005 (9Z,12Z,15Z,18Z,21Z)-tetracosapentaenoyl-CoA + 0.0005 10,13,16,19-docosatetraenoyl-CoA + 0.0005 10,13,16-docosatrienoyl-CoA + 0.0005 12,15,18,21-tetracosatetraenoyl-CoA + 0.0005 13,16,19-docosatrienoyl-CoA + 0.0005 5-tetradecenoyl-CoA + 0.0327 7-hexadecenoyl-CoA + 0.0005 9-eicosenoyl-CoA + 0.0005 9-heptadecenoyl-CoA + 0.2125 arachidonyl-CoA + 0.0285 cis-vaccenoyl-CoA + 0.0411 dihomo-gamma-linolenoyl-CoA + 0.0005 docosanoyl-CoA + 0.0005 eicosanoyl-CoA + 0.0011 gamma-linolenoyl-CoA + 0.0005 heneicosanoyl-CoA + 0.0005 heptadecanoyl-CoA + 0.0005 hexacosanoyl-CoA + 0.0005 hexacosenoyl-CoA + 0.0005 lauroyl-CoA + 0.0166 linolenoyl-CoA + 0.1312 linoleoyl-CoA + 0.0319 myristoyl-CoA + 0.0005 nonadecanoyl-CoA + 0.0619 oleoyl-CoA + 0.0005 palmitoleoyl-CoA + 0.1243 palmitoyl-CoA + 0.0005 pentadecanoyl-CoA + 0.1983 stearoyl-CoA + 0.0005 tetracosanoyl-CoA + 0.0005 tricosanoyl-CoA + 0.0005 tridecanoyl-CoA -> acyl-CoA-LD-PE pool (liver tissue) | cytosol | - | - | 16137926
MAR00550 | 0.0005 (10Z)-heptadecenoyl-CoA + 0.0005 (11Z)-docosenoyl-CoA + 0.0005 (11Z)-eicosenoyl-CoA + 0.0005 (11Z,14Z)-eicosadienoyl-CoA + 0.0005 (11Z,14Z,17Z)-eicosatrienoyl-CoA + 0.0005 (13Z)-docosenoyl-CoA + 0.0005 (13Z)-eicosenoyl-CoA + 0.0005 (13Z)-octadecenoyl-CoA + 0.0005 (13Z,16Z)-docosadienoyl-CoA + 0.0005 (15Z)-tetracosenoyl-CoA + 0.0055 (4Z,7Z,10Z,13Z,16Z)-docosapentaenoyl-CoA + 0.0931 (4Z,7Z,10Z,13Z,16Z,19Z)-docosahexaenoyl-CoA + 0.0005 (5Z,8Z,11Z)-eicosatrienoyl-CoA + 0.0286 (5Z,8Z,11Z,14Z,17Z)-eicosapentaenoyl-CoA + 0.0005 (6Z,9Z)-octadecadienoyl-CoA + 0.0025 (6Z,9Z,12Z,15Z)-octadecatetraenoyl-CoA + 0.0005 (6Z,9Z,12Z,15Z,18Z)-tetracosapentaenoyl-CoA + 0.0005 (6Z,9Z,12Z,15Z,18Z,21Z)-tetracosahexaenoyl-CoA + 0.0005 (7Z)-octadecenoyl-CoA + 0.0005 (7Z)-tetradecenoyl-CoA + 0.0043 (7Z,10Z,13Z,16Z)-docosatetraenoyl-CoA + 0.0329 (7Z,10Z,13Z,16Z,19Z)-docosapentaenoyl-CoA + 0.0005 (8Z,11Z)-eicosadienoyl-CoA + 0.0174 (8Z,11Z,14Z,17Z)-eicosatetraenoyl-CoA + 0.0005 (9E)-octadecenoyl-CoA + 0.0005 (9E)-tetradecenoyl-CoA + 0.0005 (9Z,12Z,15Z,18Z)-tetracosatetraenoyl-CoA + 0.0005 (9Z,12Z,15Z,18Z,21Z)-tetracosapentaenoyl-CoA + 0.0005 10,13,16,19-docosatetraenoyl-CoA + 0.0005 10,13,16-docosatrienoyl-CoA + 0.0005 12,15,18,21-tetracosatetraenoyl-CoA + 0.0005 13,16,19-docosatrienoyl-CoA + 0.0005 5-tetradecenoyl-CoA + 0.0058 7-hexadecenoyl-CoA + 0.0005 9-eicosenoyl-CoA + 0.0005 9-heptadecenoyl-CoA + 0.2005 arachidonyl-CoA + 0.0131 cis-vaccenoyl-CoA + 0.0089 dihomo-gamma-linolenoyl-CoA + 0.0005 docosanoyl-CoA + 0.0005 eicosanoyl-CoA + 0.0011 gamma-linolenoyl-CoA + 0.0005 heneicosanoyl-CoA + 0.0005 heptadecanoyl-CoA + 0.0005 hexacosanoyl-CoA + 0.0005 hexacosenoyl-CoA + 0.0005 lauroyl-CoA + 0.0035 linolenoyl-CoA + 0.0177 linoleoyl-CoA + 0.0055 myristoyl-CoA + 0.0005 nonadecanoyl-CoA + 0.0323 oleoyl-CoA + 0.0005 palmitoleoyl-CoA + 0.0337 palmitoyl-CoA + 0.0005 pentadecanoyl-CoA + 0.4731 stearoyl-CoA + 0.0005 tetracosanoyl-CoA + 0.0005 tricosanoyl-CoA + 0.0005 tridecanoyl-CoA -> acyl-CoA-LD-PS pool (liver tissue) | cytosol | - | - | 16137927
MAR00551 | 0.0005 (10Z)-heptadecenoyl-CoA + 0.0005 (11Z)-docosenoyl-CoA + 0.0005 (11Z)-eicosenoyl-CoA + 0.0005 (11Z,14Z)-eicosadienoyl-CoA + 0.0005 (11Z,14Z,17Z)-eicosatrienoyl-CoA + 0.0005 (13Z)-docosenoyl-CoA + 0.0005 (13Z)-eicosenoyl-CoA + 0.0005 (13Z)-octadecenoyl-CoA + 0.0005 (13Z,16Z)-docosadienoyl-CoA + 0.0005 (15Z)-tetracosenoyl-CoA + 0.0124 (4Z,7Z,10Z,13Z,16Z)-docosapentaenoyl-CoA + 0.0269 (4Z,7Z,10Z,13Z,16Z,19Z)-docosahexaenoyl-CoA + 0.0005 (5Z,8Z,11Z)-eicosatrienoyl-CoA + 0.0043 (5Z,8Z,11Z,14Z,17Z)-eicosapentaenoyl-CoA + 0.0005 (6Z,9Z)-octadecadienoyl-CoA + 0.0027 (6Z,9Z,12Z,15Z)-octadecatetraenoyl-CoA + 0.0005 (6Z,9Z,12Z,15Z,18Z)-tetracosapentaenoyl-CoA + 0.0005 (6Z,9Z,12Z,15Z,18Z,21Z)-tetracosahexaenoyl-CoA + 0.0005 (7Z)-octadecenoyl-CoA + 0.0005 (7Z)-tetradecenoyl-CoA + 0.0031 (7Z,10Z,13Z,16Z)-docosatetraenoyl-CoA + 0.0101 (7Z,10Z,13Z,16Z,19Z)-docosapentaenoyl-CoA + 0.0005 (8Z,11Z)-eicosadienoyl-CoA + 0.0179 (8Z,11Z,14Z,17Z)-eicosatetraenoyl-CoA + 0.0005 (9E)-octadecenoyl-CoA + 0.0005 (9E)-tetradecenoyl-CoA + 0.0005 (9Z,12Z,15Z,18Z)-tetracosatetraenoyl-CoA + 0.0005 (9Z,12Z,15Z,18Z,21Z)-tetracosapentaenoyl-CoA + 0.0005 10,13,16,19-docosatetraenoyl-CoA + 0.0005 10,13,16-docosatrienoyl-CoA + 0.0005 12,15,18,21-tetracosatetraenoyl-CoA + 0.0005 13,16,19-docosatrienoyl-CoA + 0.0005 5-tetradecenoyl-CoA + 0.0053 7-hexadecenoyl-CoA + 0.0005 9-eicosenoyl-CoA + 0.0005 9-heptadecenoyl-CoA + 0.2118 arachidonyl-CoA + 0.0266 cis-vaccenoyl-CoA + 0.0228 dihomo-gamma-linolenoyl-CoA + 0.0005 docosanoyl-CoA + 0.0005 eicosanoyl-CoA + 0.0012 gamma-linolenoyl-CoA + 0.0005 heneicosanoyl-CoA + 0.0005 heptadecanoyl-CoA + 0.0005 hexacosanoyl-CoA + 0.0005 hexacosenoyl-CoA + 0.0005 lauroyl-CoA + 0.0019 linolenoyl-CoA + 0.0678 linoleoyl-CoA + 0.0056 myristoyl-CoA + 0.0005 nonadecanoyl-CoA + 0.136 oleoyl-CoA + 0.0005 palmitoleoyl-CoA + 0.0678 palmitoyl-CoA + 0.0005 pentadecanoyl-CoA + 0.3553 stearoyl-CoA + 0.0005 tetracosanoyl-CoA + 0.0005 tricosanoyl-CoA + 0.0005 tridecanoyl-CoA -> acyl-CoA-LD-PI pool (liver tissue) | cytosol | - | - | 16137928
MAR00552 | 0.002 (10Z)-heptadecenoyl-CoA + 0.002 (11Z)-docosenoyl-CoA + 0.002 (11Z)-eicosenoyl-CoA + 0.002 (11Z,14Z)-eicosadienoyl-CoA + 0.002 (11Z,14Z,17Z)-eicosatrienoyl-CoA + 0.002 (13Z)-docosenoyl-CoA + 0.002 (13Z)-eicosenoyl-CoA + 0.002 (13Z)-octadecenoyl-CoA + 0.002 (13Z,16Z)-docosadienoyl-CoA + 0.002 (15Z)-tetracosenoyl-CoA + 0.002 (4Z,7Z,10Z,13Z,16Z)-docosapentaenoyl-CoA + 0.003 (4Z,7Z,10Z,13Z,16Z,19Z)-docosahexaenoyl-CoA + 0.002 (5Z,8Z,11Z)-eicosatrienoyl-CoA + 0.0068 (5Z,8Z,11Z,14Z,17Z)-eicosapentaenoyl-CoA + 0.002 (6Z,9Z)-octadecadienoyl-CoA + 0.002 (6Z,9Z,12Z,15Z)-octadecatetraenoyl-CoA + 0.002 (6Z,9Z,12Z,15Z,18Z)-tetracosapentaenoyl-CoA + 0.002 (6Z,9Z,12Z,15Z,18Z,21Z)-tetracosahexaenoyl-CoA + 0.002 (7Z)-octadecenoyl-CoA + 0.002 (7Z)-tetradecenoyl-CoA + 0.002 (7Z,10Z,13Z,16Z)-docosatetraenoyl-CoA + 0.002 (7Z,10Z,13Z,16Z,19Z)-docosapentaenoyl-CoA + 0.002 (8Z,11Z)-eicosadienoyl-CoA + 0.002 (8Z,11Z,14Z,17Z)-eicosatetraenoyl-CoA + 0.002 (9E)-octadecenoyl-CoA + 0.002 (9E)-tetradecenoyl-CoA + 0.002 (9Z,12Z,15Z,18Z)-tetracosatetraenoyl-CoA + 0.002 (9Z,12Z,15Z,18Z,21Z)-tetracosapentaenoyl-CoA + 0.002 10,13,16,19-docosatetraenoyl-CoA + 0.002 10,13,16-docosatrienoyl-CoA + 0.002 12,15,18,21-tetracosatetraenoyl-CoA + 0.002 13,16,19-docosatrienoyl-CoA + 0.002 5-tetradecenoyl-CoA + 0.0358 7-hexadecenoyl-CoA + 0.002 9-eicosenoyl-CoA + 0.002 9-heptadecenoyl-CoA + 0.0136 arachidonyl-CoA + 0.0453 cis-vaccenoyl-CoA + 0.002 dihomo-gamma-linolenoyl-CoA + 0.002 docosanoyl-CoA + 0.002 eicosanoyl-CoA + 0.002 gamma-linolenoyl-CoA + 0.002 heneicosanoyl-CoA + 0.002 heptadecanoyl-CoA + 0.002 hexacosanoyl-CoA + 0.002 hexacosenoyl-CoA + 0.002 lauroyl-CoA + 0.0075 linolenoyl-CoA + 0.025 linoleoyl-CoA + 0.011 myristoyl-CoA + 0.002 nonadecanoyl-CoA + 0.061 oleoyl-CoA + 0.002 palmitoleoyl-CoA + 0.557 palmitoyl-CoA + 0.002 pentadecanoyl-CoA + 0.138 stearoyl-CoA + 0.002 tetracosanoyl-CoA + 0.002 tricosanoyl-CoA + 0.002 tridecanoyl-CoA -> acyl-CoA-LD-SM pool (liver tissue) | cytosol | - | - | 16137929
MAR00553 | 0.0001 (10Z)-heptadecenoyl-CoA + 0.0001 (11Z)-docosenoyl-CoA + 0.0001 (11Z)-eicosenoyl-CoA + 0.0001 (11Z,14Z)-eicosadienoyl-CoA + 0.0001 (11Z,14Z,17Z)-eicosatrienoyl-CoA + 0.0001 (13Z)-docosenoyl-CoA + 0.0001 (13Z)-eicosenoyl-CoA + 0.0001 (13Z)-octadecenoyl-CoA + 0.0001 (13Z,16Z)-docosadienoyl-CoA + 0.0001 (15Z)-tetracosenoyl-CoA + 0.0016 (4Z,7Z,10Z,13Z,16Z)-docosapentaenoyl-CoA + 0.0081 (4Z,7Z,10Z,13Z,16Z,19Z)-docosahexaenoyl-CoA + 0.0001 (5Z,8Z,11Z)-eicosatrienoyl-CoA + 0.0003 (5Z,8Z,11Z,14Z,17Z)-eicosapentaenoyl-CoA + 0.0001 (6Z,9Z)-octadecadienoyl-CoA + 0.0025 (6Z,9Z,12Z,15Z)-octadecatetraenoyl-CoA + 0.0001 (6Z,9Z,12Z,15Z,18Z)-tetracosapentaenoyl-CoA + 0.0001 (6Z,9Z,12Z,15Z,18Z,21Z)-tetracosahexaenoyl-CoA + 0.0001 (7Z)-octadecenoyl-CoA + 0.0001 (7Z)-tetradecenoyl-CoA + 0.0032 (7Z,10Z,13Z,16Z)-docosatetraenoyl-CoA + 0.0018 (7Z,10Z,13Z,16Z,19Z)-docosapentaenoyl-CoA + 0.0001 (8Z,11Z)-eicosadienoyl-CoA + 0.0001 (8Z,11Z,14Z,17Z)-eicosatetraenoyl-CoA + 0.0001 (9E)-octadecenoyl-CoA + 0.0001 (9E)-tetradecenoyl-CoA + 0.0001 (9Z,12Z,15Z,18Z)-tetracosatetraenoyl-CoA + 0.0001 (9Z,12Z,15Z,18Z,21Z)-tetracosapentaenoyl-CoA + 0.0001 10,13,16,19-docosatetraenoyl-CoA + 0.0001 10,13,16-docosatrienoyl-CoA + 0.0001 12,15,18,21-tetracosatetraenoyl-CoA + 0.0001 13,16,19-docosatrienoyl-CoA + 0.0001 5-tetradecenoyl-CoA + 0.0229 7-hexadecenoyl-CoA + 0.0001 9-eicosenoyl-CoA + 0.0001 9-heptadecenoyl-CoA + 0.0521 arachidonyl-CoA + 0.0217 cis-vaccenoyl-CoA + 0.0023 dihomo-gamma-linolenoyl-CoA + 0.0001 docosanoyl-CoA + 0.0001 eicosanoyl-CoA + 0.003 gamma-linolenoyl-CoA + 0.0001 heneicosanoyl-CoA + 0.0001 heptadecanoyl-CoA + 0.0001 hexacosanoyl-CoA + 0.0001 hexacosenoyl-CoA + 0.0001 lauroyl-CoA + 0.0119 linolenoyl-CoA + 0.281 linoleoyl-CoA + 0.0024 myristoyl-CoA + 0.0001 nonadecanoyl-CoA + 0.4226 oleoyl-CoA + 0.0001 palmitoleoyl-CoA + 0.12 palmitoyl-CoA + 0.0001 pentadecanoyl-CoA + 0.0384 stearoyl-CoA + 0.0001 tetracosanoyl-CoA + 0.0001 tricosanoyl-CoA + 0.0001 tridecanoyl-CoA -> acyl-CoA-bile-PC pool | cytosol | - | - | 3111757
cholesterol-ester pool formation and breakdown | cholesterol-ester pool <-> 0.0004 cholesterol-ester-10,13,16,19-docosa + 0.0004 cholesterol-ester-10,13,16-docosa + 0.0004 cholesterol-ester-10-hepta + 0.0004 cholesterol-ester-11,14,17-eico + 0.0004 cholesterol-ester-11,14-eicosa + 0.0004 cholesterol-ester-11-docose + 0.0004 cholesterol-ester-11-eico + 0.0004 cholesterol-ester-12,15,18,21-tetracosa + 0.0004 cholesterol-ester-13,16,19-doco + 0.0004 cholesterol-ester-13,16-docosa + 0.0004 cholesterol-ester-13-docose + 0.0004 cholesterol-ester-13-eicose + 0.0004 cholesterol-ester-13-octade + 0.0004 cholesterol-ester-15-tetra + 0.0278 cholesterol-ester-4,7,10,13,16,19-doco + 0.0038 cholesterol-ester-4,7,10,13,16-docosa + 0.0116 cholesterol-ester-5,8,11,14,17-eico + 0.0004 cholesterol-ester-5,8,11-eico + 0.0004 cholesterol-ester-5-tetra + 0.0004 cholesterol-ester-6,9,12,15,18,21-tetra + 0.0004 cholesterol-ester-6,9,12,15,18-tetraco + 0.0025 cholesterol-ester-6,9,12,15-octa + 0.0004 cholesterol-ester-6,9-octa + 0.0059 cholesterol-ester-7,10,13,16,19-docosa + 0.0014 cholesterol-ester-7,10,13,16-docosa + 0.0004 cholesterol-ester-7-hexa + 0.0004 cholesterol-ester-7-octade + 0.0004 cholesterol-ester-7-tetrade + 0.0115 cholesterol-ester-8,11,14,17-eico + 0.0004 cholesterol-ester-8,11-eico + 0.0004 cholesterol-ester-9,12,15,18,21-tetra + 0.0004 cholesterol-ester-9,12,15,18-tetraco + 0.0004 cholesterol-ester-9-eicose + 0.0004 cholesterol-ester-9-heptade + 0.0004 cholesterol-ester-9-octa + 0.0004 cholesterol-ester-9-tetrade + 0.1083 cholesterol-ester-arach + 0.025 cholesterol-ester-cis-vac + 0.0215 cholesterol-ester-dihomo-gamma + 0.0004 cholesterol-ester-docosa + 0.0004 cholesterol-ester-eico + 0.0029 cholesterol-ester-gamma-lin + 0.0004 cholesterol-ester-heneico + 0.0004 cholesterol-ester-hepta + 0.0004 cholesterol-ester-hexacosa + 0.0004 cholesterol-ester-hexecose + 0.0004 cholesterol-ester-laur + 0.1915 cholesterol-ester-lin + 0.0084 cholesterol-ester-linolen + 0.0133 cholesterol-ester-myrist + 0.0004 cholesterol-ester-nanode + 0.1545 cholesterol-ester-ol + 0.222 cholesterol-ester-palm + 0.0219 cholesterol-ester-palmn + 0.0004 cholesterol-ester-penta + 0.1498 cholesterol-ester-stea + 0.0004 cholesterol-ester-tetraco + 0.0004 cholesterol-ester-trico + 0.0004 cholesterol-ester-tridec | endoplasmic reticulum | - | - | -